Nitrogen metabolism in Bacillus amyloliquefaciens DSM7
Subsystem of AGORA2 Bacillus amyloliquefaciens DSM7, a genome-scale metabolic model of Bacillus amyloliquefaciens DSM7, version 2.01. It holds 3 reactions and 3 genes.

1. nitric oxide dioxygenase, EC 1.14.12.17
   NADH + 2 Nitric oxide + 2 O2 => H+ + NAD+ + 2 Nitrate  (cytosol)
   Genes: 692420.6.2964_87.peg or 692420.6.3093_87.peg

2. nitric oxide dioxygenase, EC 1.14.12.17
   NADPH + 2 Nitric oxide + 2 O2 => H+ + NADP+ + 2 Nitrate  (cytosol)
   Genes: 692420.6.2964_87.peg or 692420.6.3093_87.peg

3. Nitric oxide reductase (Menaquinol)
   Menaquinol 8 [cytosol] + 2 Nitric oxide [extracellular space] => H2O [extracellular space] + Menaquinone 8 [cytosol] + Nitrous oxide [extracellular space]
   Genes: 692420.6.peg.2167